Path2Models BMID000000142584: Lysine degradation
Organism: Raoultella ornithinolytica B6
6 reactions and 10 genes.
The model assigns no subsystems; reactions are grouped by the KEGG pathway of their KEGG reaction, so a group may be only a fragment of its pathway. Arrows are two-way because the pipeline did not curate directions.

reaction | equation | compartment | EC | gene rule | PMID
(S)-3-Hydroxybutanoyl-CoA:NAD+ oxidoreductase | H(+) + NADH(2-) + acetoacetyl-CoA(4-) <=> (S)-3-hydroxybutanoyl-CoA(4-) + NAD(+) | intracellular | 1.1.1.157, 1.1.1.211, 1.1.1.35 | RORB6_00865 or RORB6_17680 or RORB6_04620 or RORB6_07510 | -
(S)-3-Hydroxybutanoyl-CoA hydro-lyase | H2O + crotonoyl-CoA(4-) <=> (S)-3-hydroxybutanoyl-CoA(4-) | intracellular | 4.2.1.-, 4.2.1.116, 4.2.1.17, 4.2.1.55 | RORB6_00865 or RORB6_07520 or RORB6_17680 | -
Butanoyl-CoA:(acceptor) 2,3-oxidoreductase | H(+) + NADH(2-) + crotonoyl-CoA(4-) <=> butanoyl-CoA + NAD(+) | intracellular | 1.3.1.44, 1.3.8.1, 1.3.99.2 | RORB6_14025 | -
Acetyl-CoA:acetyl-CoA C-acetyltransferase | CoA + acetoacetyl-CoA(4-) <=> 2 acetyl-CoA(4-) | intracellular | 2.3.1.16, 2.3.1.9 | RORB6_04625 or RORB6_23235 | -
2-Oxoadipate:lipoamde 2-oxidoreductase(decarboxylating and acceptor-succinylating) | 2 H(+) + 2-oxoadipate(2-) + Enzyme N6-(lipoyl)lysine <=> CO(2) + [Dihydrolipoyllysine-residue succinyltransferase] S-glutaryldihydrolipoyllysine | intracellular | 1.2.4.2 | RORB6_11440 | -
Glutaryl-CoA:dihydrolipoamide S-succinyltransferase | dihydrolipoylprotein + glutaryl-CoA(5-) <=> CoA + [Dihydrolipoyllysine-residue succinyltransferase] S-glutaryldihydrolipoyllysine | intracellular | 2.3.1.61 | RORB6_11435 | -

Genes: RORB6_00865, RORB6_17680, RORB6_04620, RORB6_07510, RORB6_07520, RORB6_04625, RORB6_23235, RORB6_11440, RORB6_11435, RORB6_14025